Lactobacillus plantarum strain CIF17AN8 (Tjmoutinho/Lactobacillus): Sphingolipid metabolism
Organism: Lactiplantibacillus plantarum
4 reactions and 3 genes.
The model file names no subsystems; reactions are grouped by the subsystem or pathway that their identifiers have in BiGG, VMH, KEGG or MetaCyc, so a group may be only a fragment of its pathway.

reaction | equation | compartment | EC | gene rule | PMID
beta-D-Galactosyl-1,4-beta-D-glucosylceramide galactohydrolase | H2O + LacCer ⇌ Galactose + Glucocerebroside | cytosol | 3.2.1.23 | 1590_._347_._peg_._1024 | -
beta-D-Galactosyl-1,4-beta-D-glucosylceramide galactohydrolase | H2O + LacCer ⇌ beta D-Galactose + Glucocerebroside | cytosol | 3.2.1.23 | 1590_._347_._peg_._1024 | -
Sphingomyelin cholinephosphohydrolase | H2O + Sphingomyelin ⇌ H+ + Ceramide + Phosphocholine | cytosol | 3.1.4.12 | 1590_._347_._peg_._1077 | -
CDPcholine:sphingosine cholinephosphotransferase | CDPcholine + Sphingoid ⇌ CMP + H+ + Sphingosyl-phosphocholine | cytosol | 2.7.8.10 | 1590_._347_._peg_._414 | -

Genes: 1590_._347_._peg_._1024, 1590_._347_._peg_._1077, 1590_._347_._peg_._414